Escherichia_41 (cgj-tang/MAMBO_MCMC_run): Citrate cycle (TCA cycle)
Organism: an organism or community that the file does not name
11 reactions and 12 genes.
The model file names no subsystems; reactions are grouped by the subsystem or pathway that their identifiers have in BiGG, VMH, KEGG or MetaCyc, so a group may be only a fragment of its pathway.

- NADP + Isocitrate <-> NADPH + H+ + Oxalosuccinate in the cytosol_0. Isocitrate:NADP+ oxidoreductase (decarboxylating) (EC 1.1.1.42), encoded by kb|g.2945.peg.662.
- H+ + Oxalosuccinate -> CO2 + 2-Oxoglutarate in the cytosol_0. Oxalosuccinate:NADP+ oxidoreductase (decarboxylating) (EC 1.1.1.42, 4.1.1.-), encoded by kb|g.2945.peg.662.
- 2-Oxoglutarate + TPP + H+ -> CO2 + 3-Carboxy-1-hydroxypropyl-ThPP in the cytosol_0. 2-Oxoglutarate:Thiamin diphosphate 2-oxidoreductase(decarboxylating (EC 1.2.4.2), encoded by kb|g.2945.peg.625.
- Lipoamide + 3-Carboxy-1-hydroxypropyl-ThPP <-> TPP + S-Succinyldihydrolipoamide in the cytosol_0. 3-Carboxy-1-hydroxypropyl-ThPP:lipoamde (EC 1.2.4.2), encoded by kb|g.2945.peg.625.
- Succinyl-CoA + Dihydrolipoamide <-> CoA + S-Succinyldihydrolipoamide in the cytosol_0. succinyl-CoA:enzyme N6-(dihydrolipoyl)lysine S-succinyltransferase (EC 2.3.1.61), encoded by kb|g.2945.peg.93.
- NAD + L-Malate <-> NADH + Oxaloacetate + H+ in the cytosol_0. (S)-malate:NAD+ oxidoreductase (EC 1.1.1.299, 1.1.1.37), encoded by (kb|g.2945.peg.233) or (kb|g.2945.peg.1151).
- H2O + Acetyl-CoA + Oxaloacetate -> CoA + H+ + Citrate in the cytosol_0. Citrate oxaloacetate-lyase ((pro-3S)-CH2COO- -> acetyl-CoA) (EC 2.3.3.1, 2.3.3.16, 2.3.3.3), encoded by kb|g.2945.peg.832.
- Citrate <-> H2O + cis-Aconitate in the cytosol_0. citrate hydro-lyase (EC 4.2.1.3, 4.2.1.4), encoded by kb|g.2945.peg.763.
- Isocitrate <-> H2O + cis-Aconitate in the cytosol_0. isocitrate hydro-lyase (EC 4.2.1.3), encoded by kb|g.2945.peg.763.
- L-Malate <-> H2O + Fumarate in the cytosol_0. (S)-Malate hydro-lyase (EC 4.2.1.2), encoded by (kb|g.2945.peg.3442) or (kb|g.2945.peg.3592) or (kb|g.2945.peg.2326).
- ATP + CoA + Succinate <-> ADP + Phosphate + Succinyl-CoA in the cytosol_0. Succinate:CoA ligase (ADP-forming) (EC 6.2.1.5), encoded by (kb|g.2945.peg.250) and (kb|g.2945.peg.387).